# Exopolysaccharide biosynthesis - Vreelandella aquamarina SCSIO 43005
KEGG pathway hmd00543
Organism: Vreelandella aquamarina SCSIO 43005 (Prokaryotes > Bacteria > other Gammaproteobacteria > Vreelandella)
Projected from a reference pathway through KEGG orthologs, so not all of it need apply to this organism.
Class: Metabolism > Glycan biosynthesis and metabolism

[Genes]
cysE (CTT34_03455): serine O-acetyltransferase [K00640; EC 2.3.1.30]
CTT34_12250: oligosaccharide biosynthesis protein Alg14 [K25903]
CTT34_12245: glycosyl transferase family 28 [K25904]
